Reactions with no subsystem in Burkholderia pseudomallei MSHR346 (part 5 of 6)
Subsystem of Path2Models BMID000000140748, a genome-scale metabolic model of Burkholderia pseudomallei MSHR346. It holds 813 reactions and 528 genes.

- H(+) + NH4(+) ⇌ NH4(+) in the intracellular. MNXR24226_i, no gene assigned.
- pyrazinecarboxamide + H2O ⇌ pyrazine-2-carboxylate + NH4(+) in the intracellular. MNXR57681_i (EC 3.5.1.-, 3.5.1.19), encoded by MetaCyc_GHVQ_2395_MONOMER.
- 7 H(+) + nitrite + 6 a reduced cytochrome c552 ⇌ 6 an oxidized cytochrome c552 + NH4(+) + 2 H2O in the intracellular. MNXR24220_i (EC 1.7.2.2), no gene assigned.
- 4-aminophenol ⇌ NH4(+) + hydroquinone in the intracellular. MNXR63081_i, no gene assigned.
- benzene-1,2,4-triol ⇌ hydroquinone in the intracellular. MNXR63082_i, no gene assigned.
- H(+) + diphosphate(3-) + N-acetylmuramoyl-L-alanyl-D-isoglutaminyl-N-(β-D-asparaginyl)-L-lysyl-D-alanyl-D-alanine-diphosphoundecaprenyl-N-acetylglucosamine + AMP ⇌ N-acetylmuramoyl-L-alanyl-D-isoglutaminyl-N-(β-D-asparatyl)-L-lysyl-D-alanyl-D-alanine-diphosphoundecaprenyl-N-acetylglucosamine + NH4(+) + ATP in the intracellular. MNXR21397_i (EC 6.3.1.-), encoded by MetaCyc_GHVQ_1938_MONOMER.
- a [glycine-cleavage complex H protein] N6-aminomethyldihydrolipoyl-L-lysine + (6S)-5,6,7,8-tetrahydrofolate ⇌ a [glycine-cleavage complex H protein] N6-dihydrolipoyl-L-lysine + NH4(+) + (6R)-5,10-methylenetetrahydrofolate in the intracellular. MNXR20390_i (EC 2.1.2.10), encoded by MetaCyc_GHVQ_4088_MONOMER.
- H(+) + NADH(2-) + a [glycine-cleavage complex H protein] N6-lipoyl-L-lysine ⇌ a [glycine-cleavage complex H protein] N6-dihydrolipoyl-L-lysine + NAD(+) in the intracellular. MNXR23378_i (EC 1.8.1.4), no gene assigned.
- phytenal: C20H38O + NAD(+) + H2O ⇌ phytenate: C20H37O2 + NADH(2-) + 2 H(+) in the intracellular. RXN66-479, encoded by MetaCyc_GHVQ_1073_MONOMER or MetaCyc_GHVQ_4098_MONOMER.
- 2 H(+) + NADH(2-) + (2-trans-6-trans)-farnesoate ⇌ (2E,6E)-farnesal + H2O + NAD(+) in the intracellular. MNXR62414_i (EC 1.2.1.3), no gene assigned.
- H2O + NAD(+) + 3-dimethylsulfoniopropionaldehyde ⇌ 2 H(+) + NADH(2-) + S,S-dimethyl-beta-propiothetin in the intracellular. MNXR24001_i (EC 1.2.1.3), encoded by MetaCyc_GHVQ_1073_MONOMER or MetaCyc_GHVQ_4098_MONOMER.
- H2O + D-glyceraldehyde 3-phosphate + NAD(+) ⇌ 2 H(+) + NADH(2-) + 3-phospho-D-glycerate in the intracellular. MNXR22555_i (EC 1.2.1.3), encoded by MetaCyc_GHVQ_1073_MONOMER or MetaCyc_GHVQ_4098_MONOMER.
- H(+) + NADH(2-) + lipoamide ⇌ (R)-dihydrolipoamide + NAD(+) in the intracellular. Dihydrolipoamide:NAD+ oxidoreductase (EC 1.8.1.4), encoded by MetaCyc_GHVQ_1791_MONOMER or MetaCyc_GHVQ_2783_MONOMER.
- H(+) + NADH(2-) + an [apo BCAA dehydrogenase E2 protein] N6-lipoyl-L-lysine ⇌ an [apo BCAA dehydrogenase E2 protein] N6-dihydrolipoyl-L-lysine + NAD(+) in the intracellular. MNXR22918_i (EC 1.8.1.4), encoded by MetaCyc_GHVQ_1791_MONOMER or MetaCyc_GHVQ_2783_MONOMER.
- H(+) + NADH(2-) + 3,24-dioxocholest-4-en-26-oyl-CoA ⇌ NAD(+) + 24-hydroxy-3-oxocholest-4-en-26-oyl-CoA in the intracellular. MNXR22320_i (EC 1.1.1.35), encoded by MetaCyc_GHVQ_608_MONOMER or MetaCyc_GHVQ_1475_MONOMER.
- H(+) + NADH(2-) + a [2-oxoglutarate dehydrogenase E2 protein] N6-lipoyl-L-lysine ⇌ a [2-oxoglutarate dehydrogenase E2 protein] N6-dihydrolipoyl-L-lysine + NAD(+) in the intracellular. MNXR22917_i (EC 1.8.1.4), encoded by MetaCyc_GHVQ_1791_MONOMER or MetaCyc_GHVQ_2783_MONOMER.
- H(+) + NADH(2-) + a [lipoyl-carrier protein] N6-lipoyl-L-lysine ⇌ a [lipoyl-carrier protein] N6-dihydrolipoyl-L-lysine + NAD(+) in the intracellular. MNXR61473_i (EC 1.8.1.4), encoded by MetaCyc_GHVQ_1791_MONOMER or MetaCyc_GHVQ_2783_MONOMER.
- H(+) + NADH(2-) + 3,22-dioxochol-4-en-24-oyl-CoA ⇌ NAD(+) + 22-hydroxy-3-oxochol-4-en-24-oyl-CoA in the intracellular. MNXR22324_i (EC 1.1.1.35), encoded by MetaCyc_GHVQ_608_MONOMER or MetaCyc_GHVQ_1475_MONOMER.
- H(+) + NADH(2-) + acetoacetyl-CoA ⇌ (S)-3-hydroxybutanoyl-CoA(4-) + NAD(+) in the intracellular. MNXR62429_i (EC 1.1.1.35), encoded by MetaCyc_GHVQ_608_MONOMER or MetaCyc_GHVQ_1475_MONOMER.
- H(+) + NADH(2-) + D-xylulose ⇌ D-arabinitol + NAD(+) in the intracellular. MNXR6821_i (EC 1.1.1.11), encoded by MetaCyc_GHVQ_811_MONOMER.
- H(+) + NADH(2-) + 3-[(3aS,4S,5R,7aS)-5-hydroxy-7a-methyl-1-oxo-octahydro-1H-inden-4-yl]-3-oxopropanoyl-CoA ⇌ NAD(+) + 3-[(3aS,4S,5R,7aS)-5-hydroxy-7a-methyl-1-oxo-octahydro-1H-inden-4-yl]-3-hydroxypropanoyl-CoA in the intracellular. MNXR22345_i (EC 1.1.1.35), encoded by MetaCyc_GHVQ_608_MONOMER or MetaCyc_GHVQ_1475_MONOMER.
- H2O + (2E)-3-[(3aS,4S,5R,7aS)-5-hydroxy-7a-methyl-1-oxo-octahydro-1H-inden-4-yl]prop-2-enoyl-CoA ⇌ 3-[(3aS,4S,5R,7aS)-5-hydroxy-7a-methyl-1-oxo-octahydro-1H-inden-4-yl]-3-hydroxypropanoyl-CoA in the intracellular. MNXR22344_i (EC 4.2.1.-), no gene assigned.
- H(+) + NADH(2-) + 4-hydroxybenzoyl-acetyl-CoA ⇌ 3-(4-hydroxyphenyl)-3-hydroxy-propionyl-CoA + NAD(+) in the intracellular. MNXR21331_i (EC 1.1.1.35), encoded by MetaCyc_GHVQ_608_MONOMER or MetaCyc_GHVQ_1475_MONOMER.
- H2O + 4-coumaroyl-CoA ⇌ 3-(4-hydroxyphenyl)-3-hydroxy-propionyl-CoA in the intracellular. MNXR21330_i (EC 4.2.1.17), encoded by MetaCyc_GHVQ_347_MONOMER or MetaCyc_GHVQ_610_MONOMER or MetaCyc_GHVQ_1337_MONOMER or MetaCyc_GHVQ_379_MONOMER or MetaCyc_GHVQ_2396_MONOMER or MetaCyc_GHVQ_3712_MONOMER or MetaCyc_GHVQ_3715_MONOMER.
- phytenate: C20H37O2 + ATP + CoA ⇌ phytenoyl-CoA: C41H68N7O17P3S + AMP + diphosphate(3-) in the intracellular. RXN66-480, encoded by MetaCyc_GHVQ_2398_MONOMER or MetaCyc_GHVQ_1819_MONOMER or MetaCyc_GHVQ_3702_MONOMER.
- diphosphate(3-) + a uridylylated PII protein ⇌ a PII protein + UTP (3-) in the intracellular. MNXR24870_i (EC 2.7.7.59), encoded by MetaCyc_GHVQ_2557_MONOMER.
- H(+) + a 1,2-diacylglycerol-3-phosphate + CTP(3-) ⇌ diphosphate(3-) + a CDP-2,3,4-saturated-diacylglycerol in the intracellular. MNXR63932_i (EC 2.7.7.41), encoded by MetaCyc_GHVQ_2549_MONOMER.
- H2O + dATP ⇌ H(+) + diphosphate(3-) + dAMP in the intracellular. MNXR3900_i (EC 3.6.1.-), encoded by MetaCyc_GHVQ_604_MONOMER.
- ATP + a glutamine synthase ⇌ diphosphate(3-) + adenylyl-glutamine synthase in the intracellular. MNXR20434_i (EC 2.7.7.42), encoded by MetaCyc_GHVQ_3457_MONOMER.
- ATP + messenger RNA ⇌ diphosphate(3-) + messenger RNA in the intracellular. MNXR62071_i (EC 2.7.7.19), encoded by MetaCyc_GHVQ_3441_MONOMER.
- Dimethylallyl diphosphate + polynucleotide ⇌ diphosphate(3-) + a tRNA containing N6-dimethylallyladenosine in the intracellular. MNXR63935_i (EC 2.5.1.75), encoded by MetaCyc_GHVQ_3436_MONOMER.
- H(+) + diphosphate(3-) + GTP ⇌ H(+) + guanosine 3'-diphosphate 5'-triphosphate + H2O in the intracellular. MNXR63945_i (EC 3.1.7.2), encoded by MetaCyc_GHVQ_3142_MONOMER.
- a 2-methyl branched 2,3,4-saturated fatty acid: + CoA + ATP ⇌ a 2-methyl branched 2,3,4-saturated fatty acyl-CoA: + diphosphate(3-) + AMP in the intracellular. RXN66-483, encoded by MetaCyc_GHVQ_2398_MONOMER or MetaCyc_GHVQ_1819_MONOMER or MetaCyc_GHVQ_3702_MONOMER.
- diphosphate(3-) + AMP + linoleoyl-CoA(4-) ⇌ CoA + linoleate + ATP in the intracellular. MNXR2015_i (EC 6.2.1.3), encoded by MetaCyc_GHVQ_2398_MONOMER or MetaCyc_GHVQ_1819_MONOMER or MetaCyc_GHVQ_3702_MONOMER.
- ATP + a tRNA precursor + 2 CTP(3-) ⇌ 3 diphosphate(3-) + a tRNA containing a 3' CCA end in the intracellular. MNXR24844_i (EC 2.7.7.72), encoded by MetaCyc_GHVQ_175_MONOMER.
- diphosphate(3-) + AMP + 3-[(3aS,4S,7aS)-7a-methyl-1,5-dioxo-octahydro-1H-inden-4-yl]propanoyl-CoA ⇌ CoA + ATP + 9,17-dioxo-1,2,3,4,10,19-hexanorandrostan-5-oate in the intracellular. MNXR22341_i (EC 6.2.1.3), encoded by MetaCyc_GHVQ_2398_MONOMER or MetaCyc_GHVQ_1819_MONOMER or MetaCyc_GHVQ_3702_MONOMER.
- H(+) + canavaninosuccinate + diphosphate(3-) + AMP ⇌ O-ureidohomoserine + ATP + L-aspartate(1-) in the intracellular. MNXR20784_i (EC 6.3.4.5), encoded by MetaCyc_GHVQ_224_MONOMER or MetaCyc_GHVQ_2036_MONOMER.
- diphosphate(3-) + AMP + α-linolenoyl-CoA ⇌ CoA + ATP + alpha-linolenate in the intracellular. MNXR55347_i (EC 6.2.1.3), encoded by MetaCyc_GHVQ_2398_MONOMER or MetaCyc_GHVQ_1819_MONOMER or MetaCyc_GHVQ_3702_MONOMER.
- 2 H(+) + 3-oxocholest-4-en-26-oate + CoA + ATP ⇌ diphosphate(3-) + AMP + 3-oxocholest-4-en-26-oyl-CoA in the intracellular. MNXR62670_i (EC 6.2.1.3), encoded by MetaCyc_GHVQ_2398_MONOMER or MetaCyc_GHVQ_1819_MONOMER or MetaCyc_GHVQ_3702_MONOMER.
- diphosphate(3-) + AMP + eicosapentaenoyl-CoA ⇌ CoA + all-cis-5,8,11,14,17-icosapentaenoate + ATP in the intracellular. MNXR62726_i (EC 6.2.1.3), encoded by MetaCyc_GHVQ_2398_MONOMER or MetaCyc_GHVQ_1819_MONOMER or MetaCyc_GHVQ_3702_MONOMER.
- caprate + CoA + ATP ⇌ diphosphate(3-) + AMP + decanoyl-CoA in the intracellular. MNXR1994_i (EC 6.2.1.3), encoded by MetaCyc_GHVQ_2398_MONOMER.
- diphosphate(3-) + AMP + octanoyl-CoA(4-) ⇌ CoA + ATP + octanoate in the intracellular. MNXR2041_i (EC 6.2.1.2, 6.2.1.3), encoded by MetaCyc_GHVQ_2398_MONOMER.
- pristanate + CoA + ATP ⇌ pristanoyl-CoA + diphosphate(3-) + AMP in the intracellular. RXN66-484, encoded by MetaCyc_GHVQ_2398_MONOMER.
- diphosphate(3-) + (Z)-15-tetracosenoyl-CoA + AMP ⇌ CoA + ATP + nervonate in the intracellular. MNXR55353_i (EC 6.2.1.3), encoded by MetaCyc_GHVQ_2398_MONOMER or MetaCyc_GHVQ_1819_MONOMER or MetaCyc_GHVQ_3702_MONOMER.
- a biotinylated [BCCP monomer] + diphosphate(3-) + AMP ⇌ a [biotin-carboxyl-carrier protein monomer] + ATP + biotin in the intracellular. MNXR20176_i (EC 6.3.4.15), encoded by MetaCyc_GHVQ_356_MONOMER.
- 2 H(+) + a citrate lyase apo-[acyl-carrier protein] + 2'-(5''-triphosphoribosyl)-3'-dephospho-CoA ⇌ diphosphate(3-) + a citrate lyase holo-[acyl-carrier protein] in the intracellular. MNXR61616_i (EC 2.7.7.61), encoded by MetaCyc_GHVQ_1485_MONOMER.
- H(+) + 2 phosphate ⇌ diphosphate(3-) + H2O in the intracellular. diphosphate phosphohydrolase (EC 3.6.1.1), encoded by MetaCyc_GHVQ_1074_MONOMER.
- 2 a biotinylated [BCCP monomer] ⇌ a biotinylated [BCCP dimer] in the intracellular. MNXR22800_i, no gene assigned.
- pyruvate + 3'-phospho-L-histidine ⇌ a [protein]-L-histidine + phosphoenolpyruvate in the intracellular. MNXR61613_i (EC 2.7.3.9), encoded by MetaCyc_GHVQ_465_MONOMER or MetaCyc_GHVQ_403_MONOMER.
- H(+) + a protein N-phospho-L-histidine + ADP ⇌ ATP + a [protein]-L-histidine in the intracellular. MNXR19579_i (EC 2.7.13.3), encoded by MetaCyc_GHVQ_1894_MONOMER or MetaCyc_GHVQ_1267_MONOMER or MetaCyc_GHVQ_4033_MONOMER.
- 3'-phospho-L-histidine + alpha-lactose ⇌ lactose 6-phosphate + a [protein]-L-histidine in the intracellular. MNXR62005_i (EC 2.7.1.69), encoded by MetaCyc_GHVQ_466_MONOMER.
- H2O + a [protein]-L-histidine + D-fructofuranose 1-phosphate(2-) ⇌ keto-D-fructose + 3'-phospho-L-histidine in the intracellular. MNXR61950_i (EC 2.7.1.69), encoded by MetaCyc_GHVQ_466_MONOMER.
- sucrose + 3'-phospho-L-histidine ⇌ a [protein]-L-histidine + sugar phosphate in the intracellular. MNXR61610_i (EC 2.7.1.69), encoded by MetaCyc_GHVQ_466_MONOMER.
- 2-Hydroxymuconate semialdehyde + CO(2) ⇌ H(+) + H(+) + 2-hydroxy-5-carboxymuconate-6-semialdehyde in the intracellular. MNXR62231_i, no gene assigned.
- H(+) + 2-hydroxy-5-carboxymuconate-6-semialdehyde ⇌ 3,4-dihydroxybenzoate + dioxygen in the intracellular. MNXR21085_i, no gene assigned.
- H(+) + H2O + glycolaldehyde + flavin mononucleotide + HSO(3)(-) ⇌ 2-hydroxyethane-1-sulfonate + FMNH2 + dioxygen in the intracellular. MNXR55404_i (EC 1.14.14.5), encoded by MetaCyc_GHVQ_1855_MONOMER.
- H(+) + butanal + H2O + flavin mononucleotide + HSO(3)(-) ⇌ FMNH2 + dioxygen + butane-1-sulfonate in the intracellular. MNXR55407_i (EC 1.14.14.5), no gene assigned.
- H2O + N5-hydroxy-L-ornithine ⇌ H(+) + L-ornithinium(1+) + dioxygen in the intracellular. MNXR21245_i, encoded by MetaCyc_GHVQ_1964_MONOMER.
- H(+) + N(2)-succinyl-L-ornithinate(1-) + CoA ⇌ L-ornithinium(1+) + succinyl-CoA in the intracellular. MNXR63343_i (EC 2.3.1.109), encoded by MetaCyc_GHVQ_2898_MONOMER or MetaCyc_GHVQ_2899_MONOMER.
- H2O + (S)-2,3,4,5-tetrahydrodipicolinate(2-) + succinyl-CoA ⇌ CoA + L-2-succinylamino-6-oxoheptanedioate(3-) in the intracellular. MNXR64196_i (EC 2.3.1.117), encoded by MetaCyc_GHVQ_2566_MONOMER.
- ADP + phosphate + succinyl-CoA ⇌ CoA + succinate(2-) + ATP in the intracellular. MNXR64187_i (EC 6.2.1.5), encoded by MetaCyc_GHVQ_739_MONOMER or MetaCyc_GHVQ_738_MONOMER.
- 3-oxo monocarboxylic acid + succinyl-CoA ⇌ 3-oxo-fatty acyl-CoA(4-) + succinate(2-) in the intracellular. MNXR61630_i (EC 2.8.3.5), encoded by MetaCyc_GHVQ_1742_MONOMER or MetaCyc_GHVQ_1743_MONOMER.
- CoA + O-succinyl-L-homoserinate(1-) ⇌ L-homoserine zwitterion + succinyl-CoA in the intracellular. MNXR61980_i (EC 2.3.1.46), no gene assigned.
- H(+) + CoA + N(2)-(3-carboxylatopropionyl)-L-arginine(1-) ⇌ L-argininium(1+) + succinyl-CoA in the intracellular. MNXR61879_i (EC 2.3.1.109), encoded by MetaCyc_GHVQ_2898_MONOMER or MetaCyc_GHVQ_2899_MONOMER.
- H2O + octan-1-ol + an oxidized rubredoxin ⇌ dioxygen + octane + a reduced rubredoxin in the intracellular. Octane,reduced-rubredoxin:oxygen 1-oxidoreductase (EC 1.14.15.3), encoded by MetaCyc_GHVQ_2850_MONOMER.
- D-galactopyranose + dioxygen ⇌ D-galactono-1,5-lactone: C6H10O6 + hydrogen peroxide in the intracellular. RXN-13740, encoded by MetaCyc_GHVQ_4076_MONOMER.
- D-mannopyranose + dioxygen ⇌ D-mannono-1,5-lactone: C6H10O6 + hydrogen peroxide in the intracellular. RXN-13741, encoded by MetaCyc_GHVQ_4076_MONOMER.
- H(+) + malonate(2-) ⇌ CO(2) + acetate in the intracellular. malonate carboxy-lyase (biotin-independent/biotin-dependent) (EC 4.1.1.88, 4.1.1.89), encoded by MetaCyc_GHVQ_1481_MONOMER or MetaCyc_GHVQ_1482_MONOMER or MetaCyc_GHVQ_1483_MONOMER or MetaCyc_GHVQ_1484_MONOMER or MetaCyc_GHVQ_1487_MONOMER.
- H(+) + pyruvate + a [pyruvate dehydrogenase E2 protein] N6-lipoyl-L-lysine ⇌ CO(2) + a [pyruvate dehydrogenase E2 protein] N6-S-acetyldihydrolipoyl-L-lysine in the intracellular. MNXR24112_i (EC 1.2.4.1), encoded by MetaCyc_GHVQ_2785_MONOMER.
- Thiamine diphosphate + a [pyruvate dehydrogenase E2 protein] N6-S-acetyldihydrolipoyl-L-lysine ⇌ a [pyruvate dehydrogenase E2 protein] N6-lipoyl-L-lysine + 2-Hydroxyethyl-ThPP in the intracellular. MNXR62612_i, encoded by MetaCyc_GHVQ_2785_MONOMER.
- pyruvate + 2-Hydroxyethyl-ThPP ⇌ H(+) + 2-acetyllactate + Thiamine diphosphate in the intracellular. 2-Acetolactate pyruvate-lyase (carboxylating) (EC 2.2.1.6), encoded by GBP346_A1297 or GBP346_A1298 or GBP346_A4105.
- H(+) + AMP + Thiamine diphosphate ⇌ ATP + thiamine(1+) in the intracellular. MNXR57101_i (EC 2.7.6.2), no gene assigned.
- H2O + thiamine(1+) monophosphate(2-) ⇌ thiamine(1+) + phosphate in the intracellular. MNXR5047_i (EC 3.1.3.2), encoded by MetaCyc_GHVQ_1669_MONOMER or MetaCyc_GHVQ_4064_MONOMER.
- glycine + a [glycine-cleavage complex H protein] N6-lipoyl-L-lysine ⇌ a [glycine-cleavage complex H protein] N6-aminomethyldihydrolipoyl-L-lysine + CO(2) in the intracellular. MNXR20389_i (EC 1.4.4.2), encoded by MetaCyc_GHVQ_4090_MONOMER.
- 2 H(+) + 2 ferrocytochrome b-561 + CO(2) ⇌ 2 ferricytochrome b-561 + H2O + carbon monoxide in the intracellular. MNXR61462_i (EC 1.2.2.4), encoded by MetaCyc_GHVQ_778_MONOMER.
- H(+) + isobutyryl-CoA + FAD ⇌ H(+) + FADH2 + methylacrylyl-CoA in the intracellular. MNXR62024_i (EC 1.3.8.-), encoded by MetaCyc_GHVQ_4249_MONOMER.
- H2O + methylacrylyl-CoA ⇌ 3-hydroxy-2-methylpropanoyl-CoA(4-) in the intracellular. MNXR62029_i (EC 4.2.1.17), encoded by MetaCyc_GHVQ_347_MONOMER or MetaCyc_GHVQ_610_MONOMER or MetaCyc_GHVQ_1337_MONOMER or MetaCyc_GHVQ_379_MONOMER or MetaCyc_GHVQ_2396_MONOMER or MetaCyc_GHVQ_3712_MONOMER or MetaCyc_GHVQ_3715_MONOMER.
- H(+) + CoA + 3-hydroxy-2-isobutyrate ⇌ 3-hydroxy-2-methylpropanoyl-CoA(4-) + H2O in the intracellular. 3-Hydroxy-2-methylpropanoyl-CoA hydrolase (EC 3.1.2.4), no gene assigned.
- thioredoxin + ribonucleoside diphosphate ⇌ thioredoxin disulfide + H2O + 2'-deoxyribonucleoside diphosphate in the intracellular. 2'-Deoxyribonucleoside diphosphate:oxidized-thioredoxin 2'-oxidoreductase (EC 1.17.4.1), encoded by MetaCyc_GHVQ_3649_MONOMER or MetaCyc_GHVQ_3650_MONOMER.
- H(+) + S-adenosyl-L-homocysteine + a phospholipid cyclopropane fatty acid ⇌ a phospholipid olefinic fatty acid + S-adenosyl-L-methionine in the intracellular. S-Adenosyl-L-methionine:unsaturated-phospholipid methyltransferase (cyclizing) (EC 2.1.1.79), encoded by MetaCyc_GHVQ_826_MONOMER.
- (5-hydroxyindol-3-yl)acetaldehyde + L-cysteine zwitterion ⇌ 5-hydroxyindole thiazolidine carboxylate + H2O in the intracellular. MNXR21031_i, no gene assigned.
- H(+) + HSO(3)(-) ⇌ HSO(3)(-) in the intracellular. MNXR23192_i, no gene assigned.
- a DNA containing 6-O-methylguanine + peptidyl-cysteine ⇌ DNA (without 6-O-methylguanine) + a protein-S-methyl-L-cysteine in the intracellular. MNXR61487_i (EC 2.1.1.63), encoded by MetaCyc_GHVQ_836_MONOMER or MetaCyc_GHVQ_34_MONOMER.
- H(+) + (S)-2-hydroxy-2-ethyl-3-oxobutanoate + NADPH ⇌ (2R,3R)-2,3-dihydroxy-3-methylpentanoate + NADP(+) in the intracellular. MNXR3146_i (EC 1.1.1.86), encoded by MetaCyc_GHVQ_1296_MONOMER.
- a (1'-hydroxy-3',5'-dioxo-2'-(3''-oxobutanoyl)cyclohexyl)-3,5-dioxohexanethioate-[PKS-acp] + NADPH ⇌ a (1',5'-dihydroxy-3'-oxo-2'-(3''-oxobutanoyl)cyclohexyl)-3,5-dioxohexanethioate-[PKS-acp] + NADP(+) in the intracellular. MNXR24381_i (EC 1.3.1.-), encoded by MetaCyc_GHVQ_117_MONOMER or MetaCyc_GHVQ_874_MONOMER.
- a quinone + NADPH ⇌ NADP(+) + semiquinone in the intracellular. NADPH2:quinone oxidoreductase (EC 1.6.5.5), encoded by MetaCyc_GHVQ_374_MONOMER or MetaCyc_GHVQ_1307_MONOMER or MetaCyc_GHVQ_1260_MONOMER.
- H2O + bromochloromethane ⇌ 2 H(+) + Cl(-) + formaldehyde + bromide in the intracellular. Bromochloromethane halidohydrolase (EC 3.8.1.1), encoded by MetaCyc_GHVQ_2168_MONOMER.
- H(+) + 4-carboxylatomethylenebut-2-en-4-olide + Cl(-) ⇌ (+)-5-chloromuconolactone in the intracellular. MNXR20835_i (EC 5.5.1.-), no gene assigned.
- H(+) + 2-chloro-cis,cis-muconate(2-) ⇌ (+)-5-chloromuconolactone in the intracellular. MNXR24052_i, no gene assigned.
- (6S)-5,6,7,8-tetrahydrofolate + N-formylmethionyl-tRNA(fMet) ⇌ 10-formyltetrahydrofolate(2-) + L-methionyl-tRNA(fMet) in the intracellular. MNXR62026_i (EC 2.1.2.9), encoded by MetaCyc_GHVQ_62_MONOMER.
- L-canavanine + fumarate(2-) ⇌ canavaninosuccinate in the intracellular. MNXR22505_i (EC 4.3.2.1), encoded by MetaCyc_GHVQ_1057_MONOMER or MetaCyc_GHVQ_2037_MONOMER or MetaCyc_GHVQ_2042_MONOMER or MetaCyc_GHVQ_2621_MONOMER.
- pyruvate + hydroxylamine ⇌ H2O + pyruvate oxime in the intracellular. MNXR22557_i, no gene assigned.
- 10-formyltetrahydrofolate-4a-carbinolamine: C20H21N7O8 ⇌ q-10-formyldihydrofolate: C20H19N7O7 + H2O in the intracellular. RXN-13908, encoded by MetaCyc_GHVQ_4170_MONOMER.
- H2O + protein polypeptide chain ⇌ a peptide in the intracellular. MNXR61807_i (EC 3.4.24.-, 3.4.24.55, 3.4.24.76, 3.4.24.77), encoded by MetaCyc_GHVQ_3828_MONOMER.
- oligopeptide ⇌ a peptide in the intracellular. MNXR61783_i (EC 3.4.21.83, 3.4.24.16, 3.4.24.70), encoded by MetaCyc_GHVQ_3828_MONOMER or MetaCyc_GHVQ_2791_MONOMER.
- H2O + a peptide with a leader sequence ⇌ a leader sequence + a peptide in the intracellular. MNXR61786_i (EC 3.4.21.89), encoded by MetaCyc_GHVQ_2954_MONOMER.
- H2O + peptidoglycan ⇌ N-acetylmuramate + a peptide in the intracellular. MNXR61806_i (EC 3.4.24.32, 3.5.1.28), encoded by MetaCyc_GHVQ_833_MONOMER or MetaCyc_GHVQ_1837_MONOMER.
- ATP + protein polypeptide chain ⇌ a phosphoprotein + ADP in the intracellular. ATP:protein phosphotransferase (EC 2.7.1.13, 2.7.11.1, 2.7.11.10, 2.7.11.11, 2.7.11.12, 2.7.11.13, 2.7.11.17, 2.7.11.21, 2.7.11.22, 2.7.11.24, 2.7.11.25, 2.7.11.30, 2.7.11.8, 2.7.11.9, 2.7.12.1, 2.7.12.2), encoded by MetaCyc_GHVQ_125_MONOMER or MetaCyc_GHVQ_505_MONOMER.
- a dolichyl β-D-mannosyl phosphate + protein polypeptide chain ⇌ a dolichyl phosphate + an O-D-mannosyl-protein in the intracellular. MNXR61518_i (EC 2.4.1.109), encoded by MetaCyc_GHVQ_2336_MONOMER.
- Leu-tRNA(Leu) + protein polypeptide chain ⇌ L-leucyl-protein + polynucleotide in the intracellular. L-Leucyl-tRNA:protein leucyltransferase (EC 2.3.2.6), encoded by MetaCyc_GHVQ_1846_MONOMER.
- polynucleotide ⇌ tRNA containing 5,6-dihydrouridine in the intracellular. MNXR63853_i, encoded by MetaCyc_GHVQ_1862_MONOMER or MetaCyc_GHVQ_3528_MONOMER.
- H2O + N-substituted aminoacyl-tRNA ⇌ an N-substituted amino acid + polynucleotide in the intracellular. MNXR61873_i (EC 3.1.1.29), encoded by MetaCyc_GHVQ_494_MONOMER.
- protein polypeptide chain + Arg-tRNA(Arg) ⇌ tRNA(Arg) + a [protein]-L-arginine in the intracellular. MNXR61880_i (EC 2.3.2.8), encoded by MetaCyc_GHVQ_1845_MONOMER.
- H(+) + queuine + a guanine34 in tRNA ⇌ guanine + queuosine at position 34 of a tRNA in the intracellular. MNXR62085_i (EC 2.4.2.29), encoded by MetaCyc_GHVQ_3495_MONOMER.
- an epoxyqueuosine34 in tRNA ⇌ queuosine at position 34 of a tRNA in the intracellular. MNXR49556_i, encoded by MetaCyc_GHVQ_835_MONOMER.
- adenine + 2'-(5''-triphosphoribosyl)-3'-dephospho-CoA ⇌ ATP + 3'-dephospho-CoA(2-) in the intracellular. ATP:3'-dephospho-CoA 5-triphosphoribosyltransferase (EC 2.7.8.25), encoded by MetaCyc_GHVQ_1486_MONOMER.
- uracil + an AP(apurinic or apyrimidinic) site created by glycosylic bond cleavage ⇌ a DNA with uracil in the intracellular. MNXR24137_i (EC 3.2.2.27), encoded by MetaCyc_GHVQ_2580_MONOMER or MetaCyc_GHVQ_3727_MONOMER.
- 4 H2O + 2 a peptidoglycan dimer (mycobacteria) ⇌ H(+) + a peptidoglycan with L,D cross-links (mycobacteria) + 4 D-alanine zwitterion + ω, mono-trans,octa-cis-decaprenyl diphosphate in the intracellular. MNXR21181_i, no gene assigned.
- D-alanine zwitterion + UDP-N-acetylmuramoyl-L-alanyl-D-glutamyl-meso-2,6-diaminoheptanedioate-D-alanine(4-) ⇌ UDP-N-acetylmuramoyl-L-alanyl-D-glutamyl-6-carboxy-L-lysyl-D-alanyl-D-alanine + H2O in the intracellular. UDP-N-acetylmuramoyl-L-alanyl-D-glutamyl-6-carboxy-L-lysyl-D-alanyl-D-alanine carboxypeptidase (EC 3.4.17.8), encoded by MetaCyc_GHVQ_770_MONOMER or MetaCyc_GHVQ_1113_MONOMER or MetaCyc_GHVQ_2779_MONOMER or MetaCyc_GHVQ_3789_MONOMER.
- D-alanine zwitterion + UDP-N-acetylmuramoyl-L-alanyl-γ-D-glutamyl-L-lysyl-D-alanine ⇌ UDP-N-acetylmuramoyl-L-alanyl-gamma-D-glutamyl-L-lysyl-D-alanyl-D-alanine(3-) + H2O in the intracellular. MNXR35070_i (EC 3.4.17.14), encoded by MetaCyc_GHVQ_770_MONOMER or MetaCyc_GHVQ_1113_MONOMER or MetaCyc_GHVQ_2779_MONOMER or MetaCyc_GHVQ_3789_MONOMER.
- H(+) + UDP-N-acetylmuramoyl-L-alanyl-gamma-D-glutamyl-L-lysyl-D-alanyl-D-alanine(3-) + ADP + phosphate ⇌ ATP + D-alanyl-D-alanine + UDP-N-acetylmuramoyl-L-alanyl-D-gamma-glutamyl-L-lysine(3-) in the intracellular. MNXR26369_i (EC 6.3.2.10), encoded by MetaCyc_GHVQ_3694_MONOMER.
- D-alanine zwitterion + N-Acetyl-D-glucosaminyl-N-acetylmuramoyl-L-Ala-D-glutamyl-6-carboxy-L-lysine ⇌ N-Acetyl-D-glucosaminyl-N-acetylmuramoyl-L-Ala-D-glutamyl-6-carboxy-L-lysyl-D-alanine + H2O in the intracellular. MNXR19855_i (EC 3.4.17.13), encoded by MetaCyc_GHVQ_2498_MONOMER.
- H2O + L-alanyl-gamma-D-glutamyl-meso-diaminopimelate-D-alanine ⇌ L-alanyl-gamma-D-glutamyl-meso-diaminopimelate + D-alanine zwitterion in the intracellular. MNXR26737_i (EC 3.4.17.13), encoded by MetaCyc_GHVQ_2498_MONOMER.
- H(+) + a peptidoglycan with D,D cross-link (S. aureus) + 4 D-alanine zwitterion + Undecaprenyl diphosphate ⇌ 2 a peptidoglycan dimer (S. aureus) + 3 H2O in the intracellular. MNXR62278_i (EC 3.4.16.4), encoded by MetaCyc_GHVQ_770_MONOMER or MetaCyc_GHVQ_1113_MONOMER or MetaCyc_GHVQ_2779_MONOMER or MetaCyc_GHVQ_3789_MONOMER or MetaCyc_GHVQ_366_MONOMER.
- D-alanine zwitterion + a N-acetylglucosamine--N-acetylmuramyl-(tetrapeptide) pyrophosphoryl-undecaprenol ⇌ a lipid II + H2O in the intracellular. MNXR19851_i (EC 3.4.16.4), encoded by MetaCyc_GHVQ_770_MONOMER or MetaCyc_GHVQ_1113_MONOMER or MetaCyc_GHVQ_2779_MONOMER or MetaCyc_GHVQ_3789_MONOMER or MetaCyc_GHVQ_366_MONOMER.
- H(+) + a peptidoglycan with D,D cross-link (E. faecium) + 4 D-alanine zwitterion + Undecaprenyl diphosphate ⇌ 2 a peptidoglycan dimer (E. faeciums) + 3 H2O in the intracellular. MNXR62358_i (EC 3.4.16.4), encoded by MetaCyc_GHVQ_770_MONOMER or MetaCyc_GHVQ_1113_MONOMER or MetaCyc_GHVQ_2779_MONOMER or MetaCyc_GHVQ_3789_MONOMER or MetaCyc_GHVQ_366_MONOMER.
- a peptidoglycan dimer (meso-diaminopimelate containing) + 2 H2O ⇌ a peptidoglycan with D,D cross-links (meso-diaminopimelate containing) + 2 D-alanine zwitterion + Undecaprenyl diphosphate in the intracellular. MNXR62348_i (EC 3.4.16.4), encoded by MetaCyc_GHVQ_770_MONOMER or MetaCyc_GHVQ_1113_MONOMER or MetaCyc_GHVQ_2779_MONOMER or MetaCyc_GHVQ_3789_MONOMER or MetaCyc_GHVQ_366_MONOMER.
- H(+) + a peptidoglycan dimer (meso-diaminopimelate containing) + Undecaprenyl diphosphate ⇌ 2 N-acetylmuramoyl-L-alanyl-D-glutamyl-meso-2,6-diaminopimelyl-D-alanyl-D-alanine-diphosphoundecaprenyl-N-acetylglucosamine in the intracellular. MNXR63920_i (EC 2.4.1.129), encoded by MetaCyc_GHVQ_3631_MONOMER.
- undecaprenyldiphosphonato-N-acetyl-(N-acetylglucosaminyl)muramoyl-L-alanyl-gamma-D-glutamyl-L-lysyl-D-alanyl-D-alanine + peptidoglycan ⇌ peptidoglycan + Undecaprenyl diphosphate in the intracellular. MNXR61525_i (EC 2.4.1.129), no gene assigned.
- adenosylcobinamide + GTP ⇌ adenosylcobinamide phosphate(1-) + GDP(2-) + H(+) in the intracellular. RXN-14063, no gene assigned.
- H(+) + a purine diphosphate + adenosylcobinamide phosphate(1-) ⇌ a purine triphosphate + adenosylcobinamide in the intracellular. MNXR61609_i (EC 2.7.1.156), encoded by MetaCyc_GHVQ_1035_MONOMER.
- H(+) + adenosylcobinamide + ADP + phosphate ⇌ 1-amino-propan-2-ol + ATP + adenosylcobyrate in the intracellular. MNXR61842_i (EC 6.3.1.10), encoded by MetaCyc_GHVQ_1034_MONOMER.
- H(+) + CoA + itaconate(2-) + GTP ⇌ itaconyl-CoA(5-) + GDP(2-) + phosphate in the intracellular. Itaconate:CoA ligase (GDP-forming) (EC 6.2.1.4), encoded by MetaCyc_GHVQ_739_MONOMER.
- H2O + dGDP + an oxidized NrdH glutaredoxin-like protein ⇌ GDP(2-) + a reduced NrdH glutaredoxin-like protein in the intracellular. MNXR63988_i (EC 1.17.4.-), no gene assigned.
- H2O + dADP + an oxidized NrdH glutaredoxin-like protein ⇌ ADP + a reduced NrdH glutaredoxin-like protein in the intracellular. MNXR63987_i (EC 1.17.4.-), no gene assigned.
- CDP + an oxidized NrdH glutaredoxin-like protein ⇌ H2O + dCDP + a reduced NrdH glutaredoxin-like protein in the intracellular. MNXR62119_i (EC 1.17.4.-), no gene assigned.
- UDP + a reduced NrdH glutaredoxin-like protein ⇌ H2O + dUDP + an oxidized NrdH glutaredoxin-like protein in the intracellular. MNXR63986_i (EC 1.17.4.-), no gene assigned.